A KEGG organism pathway
Organism: Staphylococcus roterodami (Prokaryotes > Bacteria > Bacilli > Staphylococcus)
Projected from a reference pathway through KEGG orthologs, so not all of it need apply to this organism.

Reaction sequence 1:
1. ADP => dADP. dADP + Thioredoxin disulfide + H2O <=> Thioredoxin + ADP (R02017, EC 1.17.4.1). Catalysed by ribonucleoside-diphosphate reductase alpha chain: nrdE (ML435_03465); ribonucleoside-diphosphate reductase beta chain: nrdF (ML435_03470).
2. dADP <=> dATP. ATP + dADP <=> ADP + dATP (R01137, EC 2.7.4.6). Catalysed by nucleoside-diphosphate kinase: ndk (ML435_06840).
3. New starting compound: GDP => dGDP. dGDP + Thioredoxin disulfide + H2O <=> GDP + Thioredoxin (R02019, EC 1.17.4.1). Catalysed by ribonucleoside-diphosphate reductase alpha chain: nrdE; ribonucleoside-diphosphate reductase beta chain: nrdF.
4. dGDP <=> dGTP. ATP + dGDP <=> ADP + dGTP (R01857, EC 2.7.4.6). Catalysed by nucleoside-diphosphate kinase: ndk.
5. New starting compound: CDP => dCDP. dCDP + Thioredoxin disulfide + H2O <=> Thioredoxin + CDP (R02024, EC 1.17.4.1). Catalysed by ribonucleoside-diphosphate reductase alpha chain: nrdE; ribonucleoside-diphosphate reductase beta chain: nrdF.
6. dCDP <=> dCTP. ATP + dCDP <=> ADP + dCTP (R02326, EC 2.7.4.6). Catalysed by nucleoside-diphosphate kinase: ndk.
7. New starting compound: UDP <=> dUDP. dUDP + Thioredoxin disulfide + H2O <=> Thioredoxin + UDP (R02018, EC 1.17.4.1). Catalysed by ribonucleoside-diphosphate reductase alpha chain: nrdE; ribonucleoside-diphosphate reductase beta chain: nrdF.
8. dUDP <=> dUTP. ATP + dUDP <=> ADP + dUTP (R02331, EC 2.7.4.6). Catalysed by nucleoside-diphosphate kinase: ndk.

Reaction sequence 2:
1. UDP <=> dUDP. Reaction R02018 (nrdE, nrdF), as in step 7 of reaction sequence 1.
2. dUDP <=> dUTP. Reaction R02331 (ndk), as in step 8 of reaction sequence 1.
3. dUTP => dUMP. dUTP + H2O <=> dUMP + Diphosphate (R02100, EC 3.6.1.23). Catalysed by dUTP diphosphatase: ML435_08710.
4. dUMP => dTMP. dUMP + 5,10-Methylenetetrahydrofolate <=> Dihydrofolate + dTMP (R02101, EC 2.1.1.45). Catalysed by thymidylate synthase: ML435_06640.
5. dTMP => dTDP. ATP + dTMP <=> ADP + dTDP (R02094, EC 2.7.4.9). Catalysed by dTMP kinase: tmk (ML435_02115).
6. dTDP <=> dTTP. ATP + dTDP <=> ADP + dTTP (R02093, EC 2.7.4.6). Catalysed by nucleoside-diphosphate kinase: ndk.

Reaction sequence 3:
1. IMP => Xanthosine 5'-phosphate. IMP + NAD+ + H2O <=> Xanthosine 5'-phosphate + NADH + H+ (R01130, EC 1.1.1.205). Catalysed by IMP dehydrogenase: guaB (ML435_01720).
2. Xanthosine 5'-phosphate => GMP. ATP + Xanthosine 5'-phosphate + Ammonia <=> AMP + Diphosphate + GMP (R01230, EC 6.3.5.2). Catalysed by GMP synthase (glutamine-hydrolysing): guaA (ML435_01725). Alternatively: ATP + Xanthosine 5'-phosphate + L-Glutamine + H2O <=> AMP + Diphosphate + GMP + L-Glutamate (R01231, EC 6.3.5.2). Catalysed by GMP synthase (glutamine-hydrolysing): guaA.
3. GMP <=> GDP. ATP + GMP <=> ADP + GDP (R00332, EC 2.7.4.8). Catalysed by guanylate kinase: gmk (ML435_05530).
4. GDP <=> GTP. ATP + GDP <=> ADP + GTP (R00330, EC 2.7.4.6). Catalysed by nucleoside-diphosphate kinase: ndk.

Reaction sequence 4:
1. UMP <=> UDP. ATP + UMP <=> ADP + UDP (R00158, EC 2.7.4.22). Catalysed by uridylate kinase: pyrH (ML435_05780).
2. UDP <=> UTP. ATP + UDP <=> ADP + UTP (R00156, EC 2.7.4.6). Catalysed by nucleoside-diphosphate kinase: ndk.
3. UTP => CTP. ATP + UTP + Ammonia <=> ADP + Orthophosphate + CTP (R00571, EC 6.3.4.2). Catalysed by CTP synthase: ML435_10155. Alternatively: ATP + UTP + L-Glutamine + H2O <=> ADP + Orthophosphate + CTP + L-Glutamate (R00573, EC 6.3.4.2). Catalysed by CTP synthase: ML435_10155.
4. CTP <=> CDP. ATP + CDP <=> ADP + CTP (R00570, EC 2.7.4.6). Catalysed by nucleoside-diphosphate kinase: ndk.

Reaction sequence 5:
1. IMP => N6-(1,2-Dicarboxyethyl)-AMP. GTP + IMP + L-Aspartate <=> GDP + Orthophosphate + N6-(1,2-Dicarboxyethyl)-AMP (R01135, EC 6.3.4.4). Catalysed by adenylosuccinate synthase: ML435_00085.
2. N6-(1,2-Dicarboxyethyl)-AMP => AMP. N6-(1,2-Dicarboxyethyl)-AMP <=> Fumarate + AMP (R01083, EC 4.3.2.2). Catalysed by adenylosuccinate lyase: purB (ML435_09460).
3. AMP <=> ADP. ATP + AMP <=> 2 ADP (R00127, EC 2.7.4.3). Catalysed by adenylate kinase: ML435_10670.
4. ADP <=> ATP. ATP + NDP <=> ADP + Nucleoside triphosphate (R00331, EC 2.7.4.6). Catalysed by nucleoside-diphosphate kinase: ndk.

Further reactions:
* Adenosine => Inosine. Adenosine + H2O <=> Inosine + Ammonia (R01560, EC 3.5.4.4). Catalysed by purine-nucleoside/S-methyl-5'-thioadenosine phosphorylase / adenosine deaminase: pgeF (ML435_05425).
* Inosine <=> Hypoxanthine. Inosine + Orthophosphate <=> Hypoxanthine + alpha-D-Ribose 1-phosphate (R01863, EC 2.4.2.1). Catalysed by purine-nucleoside phosphorylase: deoD (ML435_00515), deoD (ML435_10210); purine-nucleoside/S-methyl-5'-thioadenosine phosphorylase / adenosine deaminase: pgeF.
* Guanosine <=> Guanine. Guanosine + Orthophosphate <=> Guanine + alpha-D-Ribose 1-phosphate (R02147, EC 2.4.2.1). Catalysed by purine-nucleoside phosphorylase: deoD; purine-nucleoside/S-methyl-5'-thioadenosine phosphorylase / adenosine deaminase: pgeF.
* Adenine <=> AMP. AMP + Diphosphate <=> Adenine + 5-Phospho-alpha-D-ribose 1-diphosphate (R00190, EC 2.4.2.7). Catalysed by adenine phosphoribosyltransferase: ML435_07675.
* Hypoxanthine => IMP. IMP + Diphosphate <=> Hypoxanthine + 5-Phospho-alpha-D-ribose 1-diphosphate (R01132, EC 2.4.2.8). Catalysed by hypoxanthine phosphoribosyltransferase: hpt (ML435_02260).
* GMP => IMP. IMP + Ammonia + NADP+ <=> GMP + NADPH + H+ (R01134, EC 1.7.1.7). Catalysed by GMP reductase: guaC (ML435_06195).
* Deoxyguanosine => dGMP. ATP + Deoxyguanosine <=> ADP + dGMP (R01967, EC 2.7.1.113). Catalysed by deoxyguanosine kinase: ML435_02580.
* Deoxyguanosine <=> Guanine. Deoxyguanosine + Orthophosphate <=> Guanine + 2-Deoxy-D-ribose 1-phosphate (R01969, EC 2.4.2.1). Catalysed by purine-nucleoside phosphorylase: deoD.
* Guanine => GMP. GMP + Diphosphate <=> Guanine + 5-Phospho-alpha-D-ribose 1-diphosphate (R01229, EC 2.4.2.22, 2.4.2.8). Catalysed by hypoxanthine phosphoribosyltransferase: hpt; xanthine phosphoribosyltransferase: xpt (ML435_01710).
* dGMP <=> dGDP. ATP + dGMP <=> ADP + dGDP (R02090, EC 2.7.4.8). Catalysed by guanylate kinase: gmk.
* Uracil => UMP. UMP + Diphosphate <=> Uracil + 5-Phospho-alpha-D-ribose 1-diphosphate (R00966, EC 2.4.2.9). Catalysed by uracil phosphoribosyltransferase: upp (ML435_10080); pyrimidine operon attenuation protein / uracil phosphoribosyltransferase: pyrR (ML435_05475).
* Uridine => UMP. ATP + Uridine <=> ADP + UMP (R00964, EC 2.7.1.48). Catalysed by uridine kinase: udk (ML435_07550).
* Uridine => UMP. GTP + Uridine <=> GDP + UMP (R00968, EC 2.7.1.48). Catalysed by uridine kinase: udk.
* Uridine <=> Uracil. Uridine + Orthophosphate <=> Uracil + alpha-D-Ribose 1-phosphate (R01876, EC 2.4.2.2). Catalysed by pyrimidine-nucleoside phosphorylase: ML435_10200.
* Cytidine => CMP. ATP + Cytidine <=> ADP + CMP (R00513, EC 2.7.1.48). Catalysed by uridine kinase: udk.
* CMP <=> CDP. ATP + CMP <=> ADP + CDP (R00512, EC 2.7.4.25). Catalysed by CMP/dCMP kinase: cmk (ML435_06885).
* Cytidine => CMP. GTP + Cytidine <=> GDP + CMP (R00517, EC 2.7.1.48). Catalysed by uridine kinase: udk.
* Cytidine => Uridine. Cytidine + H2O <=> Uridine + Ammonia (R01878, EC 3.5.4.5). Catalysed by cytidine deaminase: cdd (ML435_07350).
* Cytidine <=> Cytosine. Cytidine + Orthophosphate <=> Cytosine + alpha-D-Ribose 1-phosphate (R02296, EC 2.4.2.2). Catalysed by pyrimidine-nucleoside phosphorylase: ML435_10200.
* dCMP => dUMP. dCMP + H2O <=> dUMP + Ammonia (R01663, EC 3.5.4.12). Catalysed by dCMP deaminase: ML435_07450.
* dUMP => dUDP. ATP + dUMP <=> ADP + dUDP (R02098, EC 2.7.4.9). Catalysed by dTMP kinase: tmk.
* Deoxyuridine => dUMP. ATP + Deoxyuridine <=> ADP + dUMP (R02099, EC 2.7.1.21). Catalysed by thymidine kinase: ML435_10115.
* Deoxycytidine => dCMP. ATP + Deoxycytidine <=> ADP + dCMP (R01666, EC 2.7.1.74). Catalysed by deoxyadenosine/deoxycytidine kinase: ML435_02575.
* dCMP <=> dCDP. ATP + dCMP <=> ADP + dCDP (R01665, EC 2.7.4.25). Catalysed by CMP/dCMP kinase: cmk.
* Deoxycytidine => Deoxyuridine. Deoxycytidine + H2O <=> Deoxyuridine + Ammonia (R02485, EC 3.5.4.5). Catalysed by cytidine deaminase: cdd.
* Thymidine => dTMP. ATP + Thymidine <=> ADP + dTMP (R01567, EC 2.7.1.21). Catalysed by thymidine kinase: ML435_10115.
* Thymidine <=> Thymine. Thymidine + Orthophosphate <=> Thymine + 2-Deoxy-D-ribose 1-phosphate (R01570, EC 2.4.2.2). Catalysed by pyrimidine-nucleoside phosphorylase: ML435_10200.
* Adenosine <=> Adenine. Adenosine + Orthophosphate <=> Adenine + alpha-D-Ribose 1-phosphate (R01561, EC 2.4.2.1). Catalysed by purine-nucleoside phosphorylase: deoD; purine-nucleoside/S-methyl-5'-thioadenosine phosphorylase / adenosine deaminase: pgeF.
* Xanthine => Xanthosine 5'-phosphate. Xanthosine 5'-phosphate + Diphosphate <=> Xanthine + 5-Phospho-alpha-D-ribose 1-diphosphate (R02142, EC 2.4.2.22, 2.4.2.8). Catalysed by hypoxanthine phosphoribosyltransferase: hpt; xanthine phosphoribosyltransferase: xpt.
* Xanthosine <=> Xanthine. Xanthosine + Orthophosphate <=> Xanthine + alpha-D-Ribose 1-phosphate (R02297, EC 2.4.2.1). Catalysed by purine-nucleoside phosphorylase: deoD.
* ATP => dATP. ATP + Formate <=> dATP + CO2 + H2O (R11634, EC 1.1.98.6). Catalysed by ribonucleoside-triphosphate reductase (formate): nrdD (ML435_12630).
* GTP => dGTP. GTP + Formate <=> dGTP + CO2 + H2O (R11633, EC 1.1.98.6). Catalysed by ribonucleoside-triphosphate reductase (formate): nrdD.
* UTP => dUTP. UTP + Formate <=> dUTP + CO2 + H2O (R11635, EC 1.1.98.6). Catalysed by ribonucleoside-triphosphate reductase (formate): nrdD.
* CTP => dCTP. CTP + Formate <=> dCTP + CO2 + H2O (R11636, EC 1.1.98.6). Catalysed by ribonucleoside-triphosphate reductase (formate): nrdD.
* XTP => Xanthosine 5'-phosphate. XTP + H2O <=> Xanthosine 5'-phosphate + Diphosphate (R02720, EC 3.6.1.66). Catalysed by XTP/dITP diphosphohydrolase: ML435_05260.
* dIDP <=> dITP. ATP + dIDP <=> ADP + dITP (R03530, EC 2.7.4.6). Catalysed by nucleoside-diphosphate kinase: ndk.
* dITP => 2'-Deoxyinosine 5'-phosphate. dITP + H2O <=> 2'-Deoxyinosine 5'-phosphate + Diphosphate (R03531, EC 3.6.1.66). Catalysed by XTP/dITP diphosphohydrolase: ML435_05260.
* Deoxyinosine <=> Hypoxanthine. Deoxyinosine + Orthophosphate <=> Hypoxanthine + 2-Deoxy-D-ribose 1-phosphate (R02748, EC 2.4.2.1). Catalysed by purine-nucleoside phosphorylase: deoD.
* IDP <=> ITP. ATP + IDP <=> ADP + ITP (R00722, EC 2.7.4.6). Catalysed by nucleoside-diphosphate kinase: ndk.
* dAMP <=> dADP. ATP + dAMP <=> ADP + dADP (R01547, EC 2.7.4.3). Catalysed by adenylate kinase: ML435_10670.
* Deoxyadenosine => dAMP. ATP + Deoxyadenosine <=> ADP + dAMP (R02089, EC 2.7.1.76). Catalysed by deoxyadenosine/deoxycytidine kinase: ML435_02575.
* Deoxyadenosine <=> Adenine. Deoxyadenosine + Orthophosphate <=> Adenine + 2-Deoxy-D-ribose 1-phosphate (R02557, EC 2.4.2.1). Catalysed by purine-nucleoside phosphorylase: deoD.

This pathway is Nucleotide metabolism - Staphylococcus roterodami.
KEGG pathway srot01232
Class: Pathway map

Modules complete in this genome:
* Adenine ribonucleotide biosynthesis, IMP => ADP,ATP (M00049)
* Guanine ribonucleotide biosynthesis, IMP => GDP,GTP (M00050)
* Pyrimidine ribonucleotide biosynthesis, UMP => UDP/UTP,CDP/CTP (M00052)
* Deoxyribonucleotide biosynthesis, ADP/GDP/CDP/UDP => dATP/dGTP/dCTP/dUTP (M00053)
* Pyrimidine deoxyribonucleotide biosynthesis, UDP => dTTP (M00938)
